One subsystem of SRR9206068.asm1 (Gibbons-Lab/2021_microbiome_course_data), a genome-scale metabolic model of an organism or community that the file does not name: 95 reactions and 4 genes.
The model file names no subsystems; reactions are grouped by the subsystem or pathway that their identifiers have in BiGG, VMH, KEGG or MetaCyc, so a group may be only a fragment of its pathway.

reaction | equation | compartment | EC | gene rule | PMID
3 Hydroxyacyl ACPCoA Transacylase | (R)-3-Hydroxyoctanoyl-[acyl-carrier protein] + CoA <-> Acyl carrier protein + (R)-Hydroxyoctanoyl-CoA | cytosol | - | - | -
3 hydroxyacyl Coa dehydratase   3R  3 hydroxyoctanoyl CoA | (R)-Hydroxyoctanoyl-CoA <-> H2O + Trans-Oct-2-enoyl-CoA | cytosol | - | k141_40_69 | -
R hydroxy acyl CoA thioesterase  C80 | (R)-Hydroxyoctanoyl-CoA + H2O -> 3 hydroxyoctanoic acid + CoA + H+ | cytosol | - | - | -
R 3 Hydroxyacid Acyl CoA Synthetase  C80 | 3 hydroxyoctanoic acid + ATP + CoA -> (R)-Hydroxyoctanoyl-CoA + AMP + Diphosphate | cytosol | - | k141_15_82 or k141_41_51 | -
3R  3 Hydroxyacyl CoANADP oxidoreductase | 3-Oxooctanoyl-CoA + H+ + NADPH <-> (R)-Hydroxyoctanoyl-CoA + NADP+ | cytosol | 1.1.1.36 | k141_9_6 | -
R 3 Hydroxyacid Acyl CoA Synthetase  C40 | ATP + (R)-3-Hydroxybutanoate + CoA -> (R)-3-Hydroxybutyryl-CoA + AMP + Diphosphate | cytosol | - | k141_15_82 or k141_41_51 | -
3R  3 Hydroxyacyl CoANADP oxidoreductase | 3-Oxodecanoyl-CoA + H+ + NADPH <-> (R)-Hydroxydecanoyl-CoA + NADP+ | cytosol | 1.1.1.36 | k141_9_6 | -
3 hydroxyacyl Coa dehydratase   3R  3 hydroxydecanoyl CoA | (R)-Hydroxydecanoyl-CoA <-> Trans-Dec-2-enoyl-CoA + H2O | cytosol | - | k141_40_69 | -
R hydroxy acyl CoA thioesterase  C100 | (R)-Hydroxydecanoyl-CoA + H2O -> 3 hydroxydecanoic acid + CoA + H+ | cytosol | - | - | -
R 3 Hydroxyacid Acyl CoA Synthetase  C100 | 3 hydroxydecanoic acid + ATP + CoA -> (R)-Hydroxydecanoyl-CoA + AMP + Diphosphate | cytosol | - | k141_15_82 or k141_41_51 | -
3R  3 Hydroxyacyl CoANADP oxidoreductase | 3 oxo 4Z decenoyl CoA + H+ + NADPH <-> 3 Hydroxy 4Z decenoyl CoA + NADP+ | cytosol | - | k141_9_6 | -
3 hydroxyacyl Coa dehydratase   R  3 hydroxy  4Z  decenyl CoA | 3 Hydroxy 4Z decenoyl CoA <-> 2 trans 4 cis decadienoyl CoA + H2O | cytosol | - | k141_40_69 | -
R hydroxy phenyl acyl CoA thioesterase  C101 | 3 Hydroxy 4Z decenoyl CoA + H2O -> 3 Hydroxy 4Z decenic acid + CoA + H+ | cytosol | - | - | -
R 3 Hydroxyacid Acyl CoA Synthetase  C101 | 3 Hydroxy 4Z decenic acid + ATP + CoA -> 3 Hydroxy 4Z decenoyl CoA + AMP + Diphosphate | cytosol | - | k141_15_82 or k141_41_51 | -
R  Hydroxyacyl CoANADP oxidoreductase | 3-Oxododecanoyl-CoA + H+ + NADPH <-> (R)-3-Hydroxydodecanoyl-CoA + NADP+ | cytosol | - | k141_9_6 | -
3 hydroxyacyl Coa dehydratase   3R  3 hydroxydodecanoyl CoA | (R)-3-Hydroxydodecanoyl-CoA <-> Trans-Dodec-2-enoyl-CoA + H2O | cytosol | - | k141_40_69 | -
R hydroxy acyl CoA thioesterase  C120 | (R)-3-Hydroxydodecanoyl-CoA + H2O -> 3 Hydroxydodecanoic acid + CoA + H+ | cytosol | - | - | -
R 3 Hydroxyacid Acyl CoA Synthetase  C120 | 3 Hydroxydodecanoic acid + ATP + CoA -> (R)-3-Hydroxydodecanoyl-CoA + AMP + Diphosphate | cytosol | - | k141_15_82 or k141_41_51 | -
R  Hydroxyacyl CoANADP oxidoreductase | 3 oxo 5Z dodedecenyl CoA + H+ + NADPH <-> (R)-Hydroxydodecanoyl-5-en-CoA + NADP+ | cytosol | - | k141_9_6 | -
3 hydroxyacyl Coa dehydratase   3R  3 hydroxy  5Z  dodedecenyl CoA | (R)-Hydroxydodecanoyl-5-en-CoA <-> Trans cis dodedeca 2 5 dienoyl CoA + H2O | cytosol | - | k141_40_69 | -
R hydroxy acyl CoA thioesterase  C121 | (R)-Hydroxydodecanoyl-5-en-CoA + H2O -> 3 Hydroxydodecanoic 5 en acid + CoA + H+ | cytosol | - | - | -
R 3 Hydroxyacid Acyl CoA Synthetase  C121 | 3 Hydroxydodecanoic 5 en acid + ATP + CoA -> (R)-Hydroxydodecanoyl-5-en-CoA + AMP + Diphosphate | cytosol | - | k141_15_82 or k141_41_51 | -
R  Hydroxyacyl CoANADP oxidoreductase | 3 oxo 6Z dodedecenyl CoA + H+ + NADPH <-> 3 hydroxy 6Z dodedecenyl CoA + NADP+ | cytosol | - | k141_9_6 | -
3 hydroxyacyl Coa dehydratase   R  3 hydroxy  6Z  dodedecenyl CoA | 3 hydroxy 6Z dodedecenyl CoA <-> Trans cis dodedec 2 6 dienoyl CoA + H2O | cytosol | - | k141_40_69 | -
R hydroxy acyl CoA thioesterase  C121d6 | 3 hydroxy 6Z dodedecenyl CoA + H2O -> 3 Hydroxydodecanoic 6 en acid + CoA + H+ | cytosol | - | - | -
R 3 Hydroxyacid Acyl CoA Synthetase  C121d6 | 3 Hydroxydodecanoic 6 en acid + ATP + CoA -> 3 hydroxy 6Z dodedecenyl CoA + AMP + Diphosphate | cytosol | - | k141_15_82 or k141_41_51 | -
3R  3 Hydroxyacyl CoANADP oxidoreductase | 3-Oxotetradecanoyl-CoA + H+ + NADPH <-> (R)-3-hydroxytetradecanoyl-coa + NADP+ | cytosol | 1.1.1.36 | k141_9_6 | -
3 hydroxyacyl Coa dehydratase   3R  3 hydroxytetradecanoyl CoA | (R)-3-hydroxytetradecanoyl-coa <-> H2O + Trans-Tetradec-2-enoyl-CoA | cytosol | - | k141_40_69 | -
R hydroxy acyl CoA thioesterase  C140 | (R)-3-hydroxytetradecanoyl-coa + H2O -> 3 Hydroxytetradecanoic acid + CoA + H+ | cytosol | - | - | -
R 3 Hydroxyacid Acyl CoA Synthetase  C140 | 3 Hydroxytetradecanoic acid + ATP + CoA -> (R)-3-hydroxytetradecanoyl-coa + AMP + Diphosphate | cytosol | - | k141_15_82 or k141_41_51 | -
R  Hydroxyacyl CoANADP oxidoreductase | 3 oxo 5Z tetradecenyl CoA + H+ + NADPH <-> 3 hydroxy 5Z tetradecenyl CoA + NADP+ | cytosol | - | k141_9_6 | -
3 hydroxyacyl Coa dehydratase   3R  3 hydroxy  5Z  tetradecenyl CoA | 3 hydroxy 5Z tetradecenyl CoA <-> H2O + Trans cis tetradeca 2 5 dienoyl CoA | cytosol | - | k141_40_69 | -
R hydroxy acyl CoA thioesterase  C141 | 3 hydroxy 5Z tetradecenyl CoA + H2O -> 3 hydroxy 5Z tetradecenic acid + CoA + H+ | cytosol | - | - | -
R 3 Hydroxyacid Acyl CoA Synthetase  C141 | 3 hydroxy 5Z tetradecenic acid + ATP + CoA -> 3 hydroxy 5Z tetradecenyl CoA + AMP + Diphosphate | cytosol | - | k141_15_82 or k141_41_51 | -
R  Hydroxyacyl CoANADP oxidoreductase | 3 oxo 7Z tetradecenyl CoA + H+ + NADPH <-> (R)-3-hydroxy-cis-myristol-7-eoyl-CoA + NADP+ | cytosol | - | k141_9_6 | -
3 hydroxyacyl Coa dehydratase   3R  3 hydroxy  7Z  tetradecenyl CoA | (R)-3-hydroxy-cis-myristol-7-eoyl-CoA <-> H2O + Trans cis tetradeca 2 7 dienoyl CoA | cytosol | - | k141_40_69 | -
R hydroxy acyl CoA thioesterase  C141 | (R)-3-hydroxy-cis-myristol-7-eoyl-CoA + H2O -> 3 hydroxy cis myristol 7 en + CoA + H+ | cytosol | - | - | -
R 3 Hydroxyacid Acyl CoA Synthetase  C141 | 3 hydroxy cis myristol 7 en + ATP + CoA -> (R)-3-hydroxy-cis-myristol-7-eoyl-CoA + AMP + Diphosphate | cytosol | - | k141_15_82 or k141_41_51 | -
R  Hydroxyacyl CoANADP oxidoreductase | 3 oxo 5Z 8Z tetradec dienyl CoA + H+ + NADPH <-> 3 hydroxy 5Z 8Z tetradecedienyl CoA + NADP+ | cytosol | - | k141_9_6 | -
3 hydroxyacyl Coa dehydratase   3R  3 hydroxy 5Z 8Z  tetradecedienyl CoA | 3 hydroxy 5Z 8Z tetradecedienyl CoA <-> H2O + Trans cis cis tetradec 2 5 8 trienoyl CoA | cytosol | - | k141_40_69 | -
R hydroxy acyl CoA thioesterase  C142 | 3 hydroxy 5Z 8Z tetradecedienyl CoA + H2O -> 3 hydroxy 5Z 8Z tetradecedienic acid + CoA + H+ | cytosol | - | - | -
R 3 Hydroxyacid Acyl CoA Synthetase  C142 | 3 hydroxy 5Z 8Z tetradecedienic acid + ATP + CoA -> 3 hydroxy 5Z 8Z tetradecedienyl CoA + AMP + Diphosphate | cytosol | - | k141_15_82 or k141_41_51 | -
3R  3 Hydroxyacyl CoANADP oxidoreductase | 3-Oxohexanoyl-CoA + H+ + NADPH <-> (R)-Hydroxyhexanoyl-CoA + NADP+ | cytosol | 1.1.1.36 | k141_9_6 | -
3 hydroxyacyl Coa dehydratase   3R  3 hydroxyhexanoyl CoA | (R)-Hydroxyhexanoyl-CoA <-> H2O + Trans-Hex-2-enoyl-CoA | cytosol | - | k141_40_69 | -
R hydroxy acyl CoA thioesterase  C60 | (R)-Hydroxyhexanoyl-CoA + H2O -> 3 hydroxyhexanoic acid + CoA + H+ | cytosol | - | - | -
R 3 Hydroxyacid Acyl CoA Synthetase  C60 | 3 hydroxyhexanoic acid + ATP + CoA -> (R)-Hydroxyhexanoyl-CoA + AMP + Diphosphate | cytosol | - | k141_15_82 or k141_41_51 | -
3R  3 Hydroxyacyl CoANADP oxidoreductase | 3 oxoheptanoyl CoA + H+ + NADPH <-> 3 Hydroxyheptanoyl CoA + NADP+ | cytosol | - | k141_9_6 | -
3 hydroxyacyl Coa dehydratase   3R  3 hydroxyheptanoyl CoA | 3 Hydroxyheptanoyl CoA <-> H2O + Hep 2 enoyl CoA | cytosol | - | k141_40_69 | -
R hydroxy acyl CoA thioesterase  C70 | 3 Hydroxyheptanoyl CoA + H2O -> 3 hydroxyheptanoic acid + CoA + H+ | cytosol | - | - | -
R 3 Hydroxyacid Acyl CoA Synthetase  C70 | 3 hydroxyheptanoic acid + ATP + CoA -> 3 Hydroxyheptanoyl CoA + AMP + Diphosphate | cytosol | - | k141_15_82 or k141_41_51 | -
3R  3 Hydroxyacyl CoANADP oxidoreductase | 3 Oxononanoyl CoA + H+ + NADPH <-> 3 Hydroxynonanoyl CoA + NADP+ | cytosol | - | k141_9_6 | -
3 hydroxyacyl Coa dehydratase   3R  3 hydroxynonanoyl CoA | 3 Hydroxynonanoyl CoA <-> H2O + Nona 2 enoyl CoA | cytosol | - | k141_40_69 | -
R hydroxy acyl CoA thioesterase  C90 | 3 Hydroxynonanoyl CoA + H2O -> 3 hydroxynonanoic acid + CoA + H+ | cytosol | - | - | -
R 3 Hydroxyacid Acyl CoA Synthetase  C90 | 3 hydroxynonanoic acid + ATP + CoA -> 3 Hydroxynonanoyl CoA + AMP + Diphosphate | cytosol | - | k141_15_82 or k141_41_51 | -
R  Hydroxyacyl CoANADP oxidoreductase | 3 Oxophenyldecanoyl CoA + H+ + NADPH <-> 3 Hydroxyphenyldecanoyl CoA + NADP+ | cytosol | - | k141_9_6 | -
3 hydroxyacyl Coa dehydratase   3R  3 hydroxyphenyldecanoyl CoA | 3 Hydroxyphenyldecanoyl CoA <-> H2O + Phenyl deca 2 enoyl CoA | cytosol | - | k141_40_69 | -
R hydroxy phenyl acyl CoA thioesterase  Phenyl C100 | 3 Hydroxyphenyldecanoyl CoA + H2O -> 3 Hydroxy 10 phenyldecanoic acid + CoA + H+ | cytosol | - | - | -
R 3 Hydroxyacid Acyl CoA Synthetase  Phenyl C100 | 3 Hydroxy 10 phenyldecanoic acid + ATP + CoA -> 3 Hydroxyphenyldecanoyl CoA + AMP + Diphosphate | cytosol | - | k141_41_51 | -
R  Hydroxyacyl CoANADP oxidoreductase | 3 Oxophenylbutanoyl CoA + H+ + NADPH <-> 3 Hydroxyphenylbutanoyl CoA + NADP+ | cytosol | - | k141_9_6 | -
3 hydroxyacyl Coa dehydratase   3R  3 hydroxyphenylbutanoyl CoA | 3 Hydroxyphenylbutanoyl CoA <-> H2O + 4 Phenyl but 2 enoyl CoA | cytosol | - | k141_40_69 | -
R hydroxy phenyl acyl CoA thioesterase  Phenyl C40 | 3 Hydroxyphenylbutanoyl CoA + H2O -> 3 Hydroxyphenylbutanoic acid + CoA + H+ | cytosol | - | - | -
R 3 Hydroxyacid Acyl CoA Synthetase  Phenyl C40 | 3 Hydroxyphenylbutanoic acid + ATP + CoA -> 3 Hydroxyphenylbutanoyl CoA + AMP + Diphosphate | cytosol | - | k141_41_51 | -
R  Hydroxyacyl CoANADP oxidoreductase | 3 Oxophenylpentanoyl CoA + H+ + NADPH <-> 3 Hydroxyphenylpentanoyl CoA + NADP+ | cytosol | - | k141_9_6 | -
3 hydroxyacyl Coa dehydratase   3R  3 hydroxyphenylpentanoyl CoA | 3 Hydroxyphenylpentanoyl CoA <-> H2O + Phenyl pent 2 enoyl CoA | cytosol | - | k141_40_69 | -
R hydroxy phenyl acyl CoA thioesterase  Phenyl C50 | 3 Hydroxyphenylpentanoyl CoA + H2O -> 3 Hydroxy 5 phenylpentanoic acic + CoA + H+ | cytosol | - | - | -
R 3 Hydroxyacid Acyl CoA Synthetase  Phenyl C50 | 3 Hydroxy 5 phenylpentanoic acic + ATP + CoA -> 3 Hydroxyphenylpentanoyl CoA + AMP + Diphosphate | cytosol | - | k141_41_51 | -
R  Hydroxyacyl CoANADP oxidoreductase | 3 Oxophenylhexanoyl CoA + H+ + NADPH <-> 3 Hydroxyphenylhexanoyl CoA + NADP+ | cytosol | - | k141_9_6 | -
3 hydroxyacyl Coa dehydratase   3R  3 hydroxyphenylhexanoyl CoA | 3 Hydroxyphenylhexanoyl CoA <-> H2O + Phenyl hexa 2 enoyl CoA | cytosol | - | k141_40_69 | -
R hydroxy phenyl acyl CoA thioesterase  Phenyl C60 | 3 Hydroxyphenylhexanoyl CoA + H2O -> 3 Hydroxy 6 phenylhexanoic acid + CoA + H+ | cytosol | - | - | -
R 3 Hydroxyacid Acyl CoA Synthetase  Phenyl C60 | 3 Hydroxy 6 phenylhexanoic acid + ATP + CoA -> 3 Hydroxyphenylhexanoyl CoA + AMP + Diphosphate | cytosol | - | k141_41_51 | -
R  Hydroxyacyl CoANADP oxidoreductase | 3 Oxophenylheptanoyl CoA + H+ + NADPH <-> 3 Hydroxyphenylheptanoyl CoA + NADP+ | cytosol | - | k141_9_6 | -
3 hydroxyacyl Coa dehydratase   3R  3 hydroxyphenylheptanoyl CoA | 3 Hydroxyphenylheptanoyl CoA <-> H2O + Phenyl hepta 2 enoyl CoA | cytosol | - | k141_40_69 | -
R hydroxy phenyl acyl CoA thioesterase  Phenyl C70 | 3 Hydroxyphenylheptanoyl CoA + H2O -> 3 Hydroxy 7 phenylheptanoic acid + CoA + H+ | cytosol | - | - | -
R 3 Hydroxyacid Acyl CoA Synthetase  Phenyl C70 | 3 Hydroxy 7 phenylheptanoic acid + ATP + CoA -> 3 Hydroxyphenylheptanoyl CoA + AMP + Diphosphate | cytosol | - | k141_41_51 | -
R  Hydroxyacyl CoANADP oxidoreductase | 3 Oxophenyloctanoyl CoA + H+ + NADPH <-> 3 Hydroxyphenyloctanoyl CoA + NADP+ | cytosol | - | k141_9_6 | -
3 hydroxyacyl Coa dehydratase   3R  3 hydroxyphenyloctanoyl CoA | 3 Hydroxyphenyloctanoyl CoA <-> H2O + Phenyl octa 2 enoyl CoA | cytosol | - | k141_40_69 | -
R hydroxy phenyl acyl CoA thioesterase  Phenyl C80 | 3 Hydroxyphenyloctanoyl CoA + H2O -> 3 Hydroxy 8 phenyloctanoic acid + CoA + H+ | cytosol | - | - | -
R 3 Hydroxyacid Acyl CoA Synthetase  Phenyl C80 | 3 Hydroxy 8 phenyloctanoic acid + ATP + CoA -> 3 Hydroxyphenyloctanoyl CoA + AMP + Diphosphate | cytosol | - | k141_41_51 | -
R  Hydroxyacyl CoANADP oxidoreductase | 3 Oxophenylnonanoyl CoA + H+ + NADPH <-> 3 Hydroxyphenylnonanoyl CoA + NADP+ | cytosol | - | k141_9_6 | -
3 hydroxyacyl Coa dehydratase   3R  3 hydroxyphenylnonanoyl CoA | 3 Hydroxyphenylnonanoyl CoA <-> H2O + Phenyl nona 2 enoyl CoA | cytosol | - | k141_40_69 | -
R hydroxy phenyl acyl CoA thioesterase  Phenyl C90 | 3 Hydroxyphenylnonanoyl CoA + H2O -> 3 Hydroxy 9 phenylnonanoic acid + CoA + H+ | cytosol | - | - | -
R 3 Hydroxyacid Acyl CoA Synthetase  Phenyl C90 | 3 Hydroxy 9 phenylnonanoic acid + ATP + CoA -> 3 Hydroxyphenylnonanoyl CoA + AMP + Diphosphate | cytosol | - | k141_41_51 | -
R  Hydroxyacyl CoANADP oxidoreductase | 3 Oxo 6 acetylthiohexanoyl CoA + H+ + NADPH <-> 3 Hydroxy 6 acetylthiohexanoyl CoA + NADP+ | cytosol | - | k141_9_6 | -
3 hydroxyacyl Coa dehydratase   3R  3 hydroxy 6 acetylthiohexanoyl CoA | 3 Hydroxy 6 acetylthiohexanoyl CoA <-> 6 acetylthiohex 2 enoyl CoA + H2O | cytosol | - | k141_40_69 | -
R hydroxy acetylthio acyl CoA thioesterase  Acetylthio C60 | 3 Hydroxy 6 acetylthiohexanoyl CoA + H2O -> 3 Hydroxy 6acetylthiohexanoic acid + CoA + H+ | cytosol | - | - | -
R 3 Hydroxyacid Acyl CoA Synthetase  Acetylthio C60 | 3 Hydroxy 6acetylthiohexanoic acid + ATP + CoA -> 3 Hydroxy 6 acetylthiohexanoyl CoA + AMP + Diphosphate | cytosol | - | k141_41_51 | -
R 3 Hydroxyacid Acyl CoA Synthetase  C160 | 3 Hydroxyhexadecanoic acid + ATP + CoA -> 3 Hydroxyhexadecanoyl CoA + AMP + Diphosphate | cytosol | - | k141_15_82 or k141_41_51 | -
3 hydroxyacyl Coa dehydratase   3R  3 hydroxyhexadecanoyl CoA | 3 Hydroxyhexadecanoyl CoA <-> H2O + Trans-Hexadec-2-enoyl-CoA | cytosol | - | k141_40_69 | -
R hydroxy acyl CoA thioesterase  C160 | 3 Hydroxyhexadecanoyl CoA + H2O -> 3 Hydroxyhexadecanoic acid + CoA + H+ | cytosol | - | - | -
R 3 Hydroxyacid Acyl CoA Synthetase  C50 | 3 Hydroxypentanoic acid + ATP + CoA -> 3 Hydroxpypentoyl CoA + AMP + Diphosphate | cytosol | - | k141_15_82 or k141_41_51 | -
3 hydroxyacyl Coa dehydratase   3R  3 hydroxypentanoyl CoA | 3 Hydroxpypentoyl CoA <-> H2O + Pent-2-enoyl-CoA | cytosol | - | k141_40_69 | -
R hydroxy acyl CoA thioesterase  C50 | 3 Hydroxpypentoyl CoA + H2O -> 3 Hydroxypentanoic acid + CoA + H+ | cytosol | - | - | -
R 3 Hydroxyacid Acyl CoA Synthetase  Acetylthio C40 | 3 Hydroxy 4 acetylthiobutanoic acid + ATP + CoA -> 3 Hydroxy 4 acetylthiobutanyl CoA + AMP + Diphosphate | cytosol | - | k141_41_51 | -
3 hydroxyacyl Coa dehydratase   3R  3 hydroxy 4 acetylthiobutanoyl CoA | 3 Hydroxy 4 acetylthiobutanyl CoA <-> 4 acetylthiobut 2 enoyl CoA + H2O | cytosol | - | k141_40_69 | -
R hydroxy acetylthio acyl CoA thioesterase  Acetylthio C40 | 3 Hydroxy 4 acetylthiobutanyl CoA + H2O -> 3 Hydroxy 4 acetylthiobutanoic acid + CoA + H+ | cytosol | - | - | -

Genes: k141_15_82, k141_41_51, k141_40_69, k141_9_6

Subsystem: PHAs Metabolism